Model Exported from COBRA Toolbox (emilpaulitz/PCM): porphyrin and chlorophyll metabolism
Organism: an organism or community that the file does not name
24 reactions and 30 genes.

- NADP+ + Chlorophyllide a ⇌ NADPH + H+, proton + Protochlorophyllide in the chloroplast. Chlorophyllide-a:NADP+ 7,8-oxidoreductase (EC 1.3.1.33), encoded by LOC102588946 or LOC102594293 or LOC102599631 or lcl_NW_006239207.1_prot_XP_006358983.1_26266 or lcl_NW_006239343.1_prot_XP_006362949.1_31140.
- NADPH + H+, proton + L-Glutamyl-tRNA(Glu) ⇌ NADP+ + tRNA(Glu) + S-4-Amino-5-oxopentanoate in the chloroplast. L-glutamate-semialdehyde: NADP+ oxidoreductase(L-glutamyl-tRNA(Glu)-forming) (EC 1.2.1.70), encoded by LOC102596523 or LOC102601446.
- S-4-Amino-5-oxopentanoate → 5-Aminolevulinate in the chloroplast. (S)-4-Amino-5-oxopentanoate 4,5-aminomutase (EC 5.4.3.8), encoded by LOC102593524 or lcl_NW_006239217.1_prot_XP_006359299.1_26663.
- 2 5-Aminolevulinate → 2 H2O, water + H+, proton + Porphobilinogen in the chloroplast. porphobilinogen synthase (EC 4.2.1.24), encoded by LOC102604643.
- H2O, water + 4 Porphobilinogen → 4 Ammonia + Hydroxymethylbilane in the chloroplast. uroporphyrinogen I synthetase d0 (EC 2.5.1.61), encoded by LOC102580720.
- Hydroxymethylbilane ⇌ H2O, water + Uroporphyrinogen_III in the chloroplast. URO-synthase_d0 (EC 4.2.1.75), no gene assigned.
- H2O, water + Adenosine 5-triphosphate + Magnesium_cation + Protoporphyrin ⇌ Adenosine 5-diphosphate + Orthophosphate + 3 H+, proton + Magnesium_protoporphyrin in the chloroplast. Mg-protoporphyrin IX magnesio-lyase d0 (EC 6.6.1.1), encoded by (lcl_NW_006239043.1_prot_XP_006350212.1_15171 and At4g18480 and lcl_NW_006239043.1_prot_XP_006350188.1_15138) or (lcl_NW_006239043.1_prot_XP_006350212.1_15171 and lcl_NW_006239043.1_prot_XP_006350188.1_15138 and lcl_NW_006239263.1_prot_XP_006361060.1_28751).
- NADP+ + Divinyl chlorophyllide a ⇌ NADPH + 3 H+, proton + Divinylprotochlorophyllide in the chloroplast. chlorophyllide-a:NADP+ 7,8-oxidoreductase (EC 1.3.1.33), encoded by LOC102588946 or LOC102594293 or LOC102599631 or lcl_NW_006239207.1_prot_XP_006358983.1_26266 or lcl_NW_006239343.1_prot_XP_006362949.1_31140.
- NADPH + H+, proton + Divinylprotochlorophyllide → NADP+ + Protochlorophyllide in the chloroplast. chlorophyllide-a:NADP+ oxidoreductase (EC 1.3.1.75), no gene assigned.
- NADPH + O2, oxygen + H+, proton + Chlorophyllide a → H2O, water + NADP+ + 7(1)-Hydroxychlorophyllide_a in the chloroplast. chlorophyllide-a,NADPH:oxygen 7(1)-oxidoreductase (hydroxylating) (EC 1.14.13.122), encoded by LOC102592765.
- 2 H+, proton + 2 Reduced ferredoxin + 7(1)-Hydroxychlorophyll_a ⇌ H2O, water + 2 Oxidized ferredoxin + [PR010401] Chlorophyll_a in the chloroplast. 7-hydroxymethyl chlorophyll a reductase (EC 1.17.7.2), encoded by lcl_NW_006238946.1_prot_XP_006340903.1_3697.
- O2, oxygen + 4 H+, proton + 4 Fe2+ ⇌ 2 H2O, water + 4 Fe3+ in the chloroplast. Fe(II):oxygen oxidoreductase; (EC 1.16.3.1), encoded by LOC102577652 or LOC102581985.
- H+, proton + Chlorophyllide a + [PR010401] Phytyl_diphosphate ⇌ Diphosphate, Pyrophosphate + [PR010401] Chlorophyll_a in the chloroplast. chlorophyll synthase (EC 2.5.1.62), encoded by LOC102580726 or lcl_NW_006239542.1_prot_XP_006366338.1_35393.
- 2 H+, proton + [PR010401] Phytyl_diphosphate + Chlorophyllide_b ⇌ Diphosphate, Pyrophosphate + [PR010401] Chlorophyll_b in the chloroplast. chlorophyll synthase (EC 2.5.1.62), encoded by LOC102580726 or lcl_NW_006239542.1_prot_XP_006366338.1_35393.
- NADPH + O2, oxygen + H+, proton + 7(1)-Hydroxychlorophyllide_a → 2 H2O, water + NADP+ + Chlorophyllide_b in the chloroplast. 7(1)-hydroxychlorophyllide-a,NADPH:oxygen 7(1)-oxidoreductase (EC 1.14.13.122), encoded by LOC102592765.
- 2 NADPH + 2 O2, oxygen + 2 H+, proton + Chlorophyllide a → 3 H2O, water + 2 NADP+ + Chlorophyllide_b in the chloroplast. chlorophyllide-a oxygenase (EC 1.14.13.122), encoded by LOC102592765.
- 4 H+, proton + Uroporphyrinogen_III → 4 CO2, carbon dioxide + Coproporphyrinogen_III in the chloroplast. uroporphyrinogen III decarboxylase d0 (EC 4.1.1.37), encoded by LOC102582223 or LOC102584336 or lcl_NW_006239167.1_prot_XP_006357295.1_24129.
- O2, oxygen + 2 H+, proton + Coproporphyrinogen_III → 2 H2O, water + 2 CO2, carbon dioxide + Protoporphyrinogen_IX in the chloroplast. coproporphyrinogen III oxidase d0 (EC 1.3.3.3), encoded by LOC102600601 or lcl_NW_006239072.1_prot_XP_006352620.1_18156.
- 3 O2, oxygen + Protoporphyrinogen_IX → 3 Hydrogen peroxide + Protoporphyrin in the chloroplast. protoporphyrinogen-IX:oxygen oxidoreductase (EC 1.3.3.4), encoded by LOC102583969.
- NADPH + O2, oxygen + H+, proton + Magnesium protoporphyrin monomethyl ester → H2O, water + NADP+ + 13(1)-Hydroxy-magnesium-protoporphyrin IX 13-monomethyl ester in the chloroplast. magnesium-protoporphyrin IX monomethyl ester (oxidative) cyclase (EC 1.14.13.81), encoded by LOC102600334 or lcl_NW_006239429.1_prot_XP_006364756.1_33409.
- NADPH + O2, oxygen + H+, proton + 13(1)-Hydroxy-magnesium-protoporphyrin IX 13-monomethyl ester → 2 H2O, water + NADP+ + 13(1)-Oxo-magnesium-protoporphyrin IX 13-monomethyl ester in the chloroplast. magnesium-protoporphyrin IX monomethyl ester (oxidative) cyclase (EC 1.14.13.81), encoded by LOC102600334 or lcl_NW_006239429.1_prot_XP_006364756.1_33409.
- NADPH + O2, oxygen + 13(1)-Oxo-magnesium-protoporphyrin IX 13-monomethyl ester → 2 H2O, water + NADP+ + Divinylprotochlorophyllide in the chloroplast. magnesium-protoporphyrin IX monomethyl ester (oxidative) cyclase (EC 1.14.13.81), encoded by LOC102600334 or lcl_NW_006239429.1_prot_XP_006364756.1_33409.
- S-Adenosylmethionine + Magnesium_protoporphyrin ⇌ Adenosylhomocysteine + Magnesium protoporphyrin monomethyl ester in the chloroplast. S-adenosyl-L-methionine:magnesium-protoporphyrin-IX O-methyltransferase (EC 2.1.1.11), encoded by LOC102580238.
- Adenosine 5-triphosphate + Glutamate + tRNA(Glu) → Diphosphate, Pyrophosphate + Adenosine 5-monophosphate + L-Glutamyl-tRNA(Glu) in the chloroplast. glutamate-tRNA synthetase (EC 6.1.1.17), no gene assigned.